# Cardiolipin Biosynthesis CL(15:0/18:0/21:0/24:0) (SMP0221816)

Organism: Homo sapiens
Category: Metabolite Pathway / Metabolic

## Reactions among these elements
1. Dihydroxyacetone phosphate + NADH => Glycerol 3-phosphate + NAD; catalyst: Glycerol-3-phosphate dehydrogenase [NAD(+)], cytoplasmic (GPD1)
2. CDP-DG(15:0/15:0) + Glycerol 3-phosphate => PGP(15:0/15:0) + Cytidine monophosphate; catalyst: CDP-diacylglycerol--glycerol-3-phosphate 3-phosphatidyltransferase, mitochondrial

## Proteins
Glycerol-3-phosphate dehydrogenase [NAD(+)], cytoplasmic (GPD1, P21695); 1-Acyl-sn-glycerol-3-phosphate acyltransferase epsilon (AGPAT5, Q9NUQ2); Phosphatidate cytidylyltransferase 2 (CDS2, O95674); CDP-diacylglycerol--glycerol-3-phosphate 3-phosphatidyltransferase, mitochondrial (PGS1, Q32NB8); Phosphatidylglycerophosphatase and protein-tyrosine phosphatase 1 (PTPMT1, Q8WUK0); Cardiolipin synthase (CRLS1, Q9UJA2); Glycerol-3-phosphate acyltransferase

## Genes in the diagram
GPAM

## Metabolites
CDP-DG(15:0/15:0); Coenzyme A; Cytidine monophosphate; Cytidine triphosphate; Dihydroxyacetone phosphate; Glycerol 3-phosphate; Hydrogen Ion; LysoPA(15:0/0:0); NAD; NADH; Oleoyl-CoA; PA(15:0/15:0); PG(16:0/16:0); PGP(15:0/15:0); Phosphate; Pyrophosphate; Tetradecanoyl-CoA ; Water

## Summary
Cardiolipin (CL) is an important component of the inner mitochondrial membrane where it constitutes about 20% of the total lipid composition. It is essential for the optimal function of numerous enzymes that are involved in mitochondrial energy metabolism (Wikipedia). Cardiolipin biosynthesis occurs mainly in the mitochondria, but there also exists an alternative synthesis route for CDP-diacylglycerol that takes place in the endoplasmic reticulum. This second route may supplement this pathway. All membrane-localized enzymes are coloured dark green in the image. First, dihydroxyacetone phosphate (or glycerone phosphate) from glycolysis is used by the cytosolic enzyme glycerol-3-phosphate dehydrogenase [NAD(+)] to synthesize sn-glycerol 3-phosphate. Second, the mitochondrial outer membrane enzyme glycerol-3-phosphate acyltransferase esterifies an acyl-group to the sn-1 position of sn-glycerol 3-phosphate to form 1-acyl-sn-glycerol 3-phosphate (lysophosphatidic acid or LPA). Third, the enzyme 1-acyl-sn-glycerol-3-phosphate acyltransferase converts LPA into phosphatidic acid (PA or 1,2-diacyl-sn-glycerol 3-phosphate) by esterifying an acyl-group to the sn-2 position of the glycerol backbone. PA is then transferred to the inner mitochondrial membrane to continue cardiolipin synthesis. Fourth, magnesium-dependent phosphatidate cytidylyltransferase catalyzes the conversion of PA into CDP-diacylglycerol. Fifth, CDP-diacylglycerol--glycerol-3-phosphate 3-phosphatidyltransferase synthesizes phosphatidylglycerophosphate (PGP). Sixth, phosphatidylglycerophosphatase and protein-tyrosine phosphatase dephosphorylates PGP to form phosphatidylglycerol (PG). Last, cardiolipin synthase catalyzes the synthesis of cardiolipin by transferring a phosphatidyl group from a second CDP-diacylglycerol to PG. It requires a divalent metal cation cofactor.

## References
PMID 16678169, PMID 21173190, PMID 22409430, PMID 16460752, PMID 24549054, PMID 7772607, PMID 14702039, PMID 17974005